One subsystem of OptFlux repository model iMB745, a genome-scale metabolic model of Methanosarcina acetivorans C2A: 1 reaction and 1 gene.
The model file names no subsystems; reactions are grouped by the subsystem or pathway that their identifiers have in BiGG, VMH, KEGG or MetaCyc, so a group may be only a fragment of its pathway.

1. AHC
   ahcys + h2o <-> adn + hcys-L  (cytoplasm)
   Genes: MA_RS06620 [MA1275]

Subsystem: Methionine and cysteine metabolism